One subsystem of Path2Models BMID000000140776, a genome-scale metabolic model of Lactobacillus acidophilus (strain 30SC): 2 reactions and 3 genes.
The model assigns no subsystems; reactions are grouped by the KEGG pathway of their KEGG reaction, so a group may be only a fragment of its pathway. Arrows are two-way because the pipeline did not curate directions.

reaction | equation | compartment | EC | gene rule | PMID
acetaldehyde:NAD+ oxidoreductase (CoA-acetylating) | H(+) + NADH(2-) + acetyl-CoA(4-) ⇌ CoA + acetaldehyde + NAD(+) | intracellular | 1.2.1.10 | LAC30SC_02385 or MetaCyc_GHOY_514_MONOMER | -
R03966 | (3E)-2-oxohex-3-enedioate ⇌ (3E)-2-oxohex-3-enedioate | intracellular | 5.3.2.-, 5.3.2.6 | LAC30SC_07480 | -

Subsystem: Dioxin degradation